Glycolysis / Gluconeogenesis in Shigella flexneri 5 str. 8401
Subsystem of Shigella flexneri 5 str. 8401_GCF_000013585.1.seed (wupeng1998/PEAR), a genome-scale metabolic model of Shigella flexneri 5 str. 8401. It holds 19 reactions and 32 genes.
The model file names no subsystems; reactions are grouped by the subsystem or pathway that their identifiers have in BiGG, VMH, KEGG or MetaCyc, so a group may be only a fragment of its pathway.

reaction | equation | compartment | EC | gene rule | PMID
ATP:oxaloacetate carboxy-lyase (transphosphorylating;phosphoenolpyruvate-forming) | ATP + Oxaloacetate => ADP + CO2 + Phosphoenolpyruvate | cytosol | 4.1.1.49 | WP_005105989.1 | -
2-phospho-D-glycerate hydro-lyase (phosphoenolpyruvate-forming) | 2-Phospho-D-glycerate <=> H2O + Phosphoenolpyruvate | cytosol | 4.2.1.11 | WP_000036721.1 | -
Salicin 6-phosphate glucohydrolase | H2O + Salicin-6P => beta-D-Glucose 6-phosphate + Saligenin | cytosol | 3.2.1.86 | WP_005105741.1 or WP_000643221.1 | -
beta-D-Glucose 6-phosphate ketol-isomerase | beta-D-Glucose 6-phosphate <=> D-fructose-6-phosphate | cytosol | 5.3.1.9 | WP_000790014.1 | -
D-Glyceraldehyde-3-phosphate:NAD+ oxidoreductase(phosphorylating) | NAD + Phosphate + Glyceraldehyde3-phosphate <=> NADH + H+ + 1,3-Bisphospho-D-glycerate | cytosol | 1.2.1.12, 1.2.1.59 | WP_005105431.1 | -
ATP:3-phospho-D-glycerate 1-phosphotransferase | ATP + 3-Phosphoglycerate <=> ADP + 1,3-Bisphospho-D-glycerate | cytosol | 2.7.2.3 | WP_000111269.1 | -
(S)-Lactate:NAD+ oxidoreductase | NAD + L-Lactate <=> NADH + Pyruvate + H+ | cytosol | 1.1.1.27 | WP_000586964.1 | -
ATP:pyruvate 2-O-phosphotransferase | ATP + Pyruvate => ADP + Phosphoenolpyruvate + H+ | cytosol | 2.7.1.40 | WP_005050332.1 or WP_000044415.1 | -
pyruvate:thiamin diphosphate acetaldehydetransferase (decarboxylating) | Pyruvate + TPP + H+ => CO2 + 2-Hydroxyethyl-ThPP | cytosol | 1.2.4.1, 2.2.1.6, 4.1.1.1 | ((WP_001252744.1 or WP_000983255.1 or WP_001181711.1) and (WP_000168490.1 or WP_000425636.1 or WP_001012616.1)) or WP_000003826.1 | -
2-(alpha-Hydroxyethyl)thiamine diphosphate:lipoamide | Lipoamide + 2-Hydroxyethyl-ThPP <=> TPP + S-Acetyldihydrolipoamide | cytosol | 1.2.4.1 | WP_000003826.1 | -
acetyl-CoA:enzyme N6-(dihydrolipoyl)lysine S-acetyltransferase | Acetyl-CoA + Dihydrolipoamide <=> CoA + S-Acetyldihydrolipoamide | cytosol | 2.3.1.12 | WP_000963541.1 | -
D-glyceraldehyde-3-phosphate aldose-ketose-isomerase | Glyceraldehyde3-phosphate <=> Glycerone-phosphate | cytosol | 5.3.1.1 | WP_001216325.1 | -
Arbutin 6-phosphate glucohydrolase | H2O + Arbutin-6P => Quinol + beta-D-Glucose 6-phosphate | cytosol | 3.2.1.86 | WP_005105741.1 or WP_000643221.1 | -
2-Phospho-D-glycerate 2,3-phosphomutase | 2-Phospho-D-glycerate <=> 3-Phosphoglycerate | cytosol | 5.4.2.1, 5.4.2.11, 5.4.2.12 | WP_000942344.1 or WP_001295305.1 or WP_005106088.1 | -
Ethanol:NAD+ oxidoreductase | NAD + Ethanol <=> NADH + H+ + Acetaldehyde | cytosol | 1.1.1.1, 1.1.1.71 | WP_000301647.1 or WP_001299662.1 or WP_000168707.1 | -
Acetaldehyde:NADP+ oxidoreductase | H2O + NADP + Acetaldehyde <=> NADPH + Acetate + 2 H+ | cytosol | 1.2.1.3, 1.2.1.4, 1.2.1.5 | WP_000148969.1 or WP_001614076.1 or WP_001058807.1 or WP_000018747.1 | -
Acetate:CoA ligase (AMP-forming) | ATP + CoA + Acetate => PPi + AMP + Acetyl-CoA + H+ | cytosol | 6.2.1.1 | WP_000078234.1 | -
alpha-D-Glucose 1-phosphate 1,6-phosphomutase | Glucose-1-phosphate <=> D-glucose-6-phosphate | cytosol | 5.4.2.2, 5.4.2.5 | WP_000974364.1 | -
D-glucose 1-epimerase | D-Glucose <=> beta-D-Glucose | cytosol | 5.1.3.3 | WP_000931389.1 | -

Genes: WP_005105989.1, WP_000003826.1, WP_005050332.1, WP_000044415.1, WP_005105741.1, WP_000643221.1, WP_005105431.1, WP_000790014.1, WP_000586964.1, WP_001216325.1, WP_000963541.1, WP_000111269.1, WP_000942344.1, WP_001295305.1, WP_005106088.1, WP_000301647.1, WP_001299662.1, WP_000168707.1, WP_001252744.1, WP_000983255.1, WP_001181711.1, WP_000168490.1, WP_000425636.1, WP_001012616.1, WP_000036721.1, WP_000078234.1, WP_000974364.1, WP_000148969.1, WP_001614076.1, WP_001058807.1, WP_000018747.1, WP_000931389.1